One subsystem of SRR9220238.asm1 (Gibbons-Lab/2021_microbiome_course_data), a genome-scale metabolic model of an organism or community that the file does not name: 12 reactions and 11 genes.
The model file names no subsystems; reactions are grouped by the subsystem or pathway that their identifiers have in BiGG, VMH, KEGG or MetaCyc, so a group may be only a fragment of its pathway.

reaction | equation | compartment | EC | gene rule | PMID
Folate reductase | Folate + NADPH + H+ → 7,8-Dihydrofolate + NADP+ | cytosol | 1.5.1.3 | k141_23_50 | -
Formate-tetrahydrofolate ligase | ATP + Formate + 5,6,7,8-Tetrahydrofolate → 10-Formyltetrahydrofolate + ADP + Phosphate | cytosol | 6.3.4.3 | k141_22_233 or k141_23_279 | -
Methenyltetrahydrofolate cyclohydrolase | H2O + 5,10-Methenyltetrahydrofolate ⇌ 10-Formyltetrahydrofolate + H+ | cytosol | 1.5.1.15, 3.5.4.9 | k141_22_233 or k141_23_279 | -
Glycine Cleavage System | Glycine + NAD+ + 5,6,7,8-Tetrahydrofolate → CO2 + 5,10-Methylenetetrahydrofolate + NADH + Ammonium | cytosol | 1.4.4.2, 1.8.1.4, 2.1.2.10 | k141_4_8 or (k141_22_533 and k141_4_8) | -
Methylenetetrahydrofolate dehydrogenase (NADP) | 5,10-Methylenetetrahydrofolate + NADP+ ⇌ 5,10-Methenyltetrahydrofolate + NADPH | cytosol | 1.5.1.5 | k141_22_233 or k141_23_279 | -
Methenyltetrahydrofolate cyclohydrolase | H2O + 5,10-Methenyltetrahydrofolate → 10-Formyltetrahydrofolate + H+ | cytosol | 1.5.1.15, 3.5.4.9 | k141_22_233 | -
Tetrahydrofolate aminomethyltransferase | H2O + 5,10-Methenyltetrahydrofolate → 5-Formyltetrahydrofolate + H+ | cytosol | 2.1.2.10 | k141_22_479 | -
5 formethyltetrahydrofolate cyclo ligase | 5-Formyltetrahydrofolate + ATP → ADP + 5,10-Methenyltetrahydrofolate + Phosphate | cytosol | 6.3.3.2 | k141_23_158 | -
Methylenetetrahydrofolate dehydrogenase  NAD | 5,10-Methylenetetrahydrofolate + NAD+ → 5,10-Methenyltetrahydrofolate + NADH | cytosol | 1.5.1.15 | k141_22_233 | -
5 10 methylenetetrahydrofolatereductase  NADPH | 2 H+ + 5,10-Methylenetetrahydrofolate + NADPH → 5-Methyltetrahydrofolate + NADP+ | cytosol | 1.5.1.20 | k141_22_329 | -
2-amino-4-hydroxy-6-hydroxymethyldihydropteridine diphosphokinase | 2 Amino 4 hydroxy 6 hydroxymethyl 7 8 dihydropteridine + ATP → 2 Amino 4 hydroxy 6 hydroxymethyl 7 8 dihydropteridine diphosphate + AMP + H+ | cytosol | - | k141_23_26 or k141_23_27 or k141_23_28 | -
Dihydropteroate synthase | 2 Amino 4 hydroxy 6 hydroxymethyl 7 8 dihydropteridine diphosphate + 4-Aminobenzoate → Dihydropteroate + Diphosphate | cytosol | 2.5.1.15 | k141_23_27 | -

Genes: k141_23_27, k141_23_50, k141_23_158, k141_22_233, k141_23_279, k141_4_8, k141_22_533, k141_23_26, k141_23_28, k141_22_329, k141_22_479

Subsystem: Folate Metabolism